# Cardiolipin Biosynthesis CL(22:5(7Z,10Z,13Z,16Z,19Z)/18:0/16:0/16:0) (SMP0319402)

Organism: Mus musculus
Category: Metabolite Pathway / Metabolic

## Description
Cardiolipin (CL) is an important component of the inner mitochondrial membrane where it constitutes about 20% of the total lipid composition. It is essential for the optimal function of numerous enzymes that are involved in mitochondrial energy metabolism (Wikipedia). Cardiolipin biosynthesis occurs mainly in the mitochondria, but there also exists an alternative synthesis route for CDP-diacylglycerol that takes place in the endoplasmic reticulum. This second route may supplement this pathway. All membrane-localized enzymes are coloured dark green in the image. First, dihydroxyacetone phosphate (or glycerone phosphate) from glycolysis is used by the cytosolic enzyme glycerol-3-phosphate dehydrogenase [NAD(+)] to synthesize sn-glycerol 3-phosphate. Second, the mitochondrial outer membrane enzyme glycerol-3-phosphate acyltransferase esterifies an acyl-group to the sn-1 position of sn-glycerol 3-phosphate to form 1-acyl-sn-glycerol 3-phosphate (lysophosphatidic acid or LPA). Third, the enzyme 1-acyl-sn-glycerol-3-phosphate acyltransferase converts LPA into phosphatidic acid (PA or 1,2-diacyl-sn-glycerol 3-phosphate) by esterifying an acyl-group to the sn-2 position of the glycerol backbone. PA is then transferred to the inner mitochondrial membrane to continue cardiolipin synthesis. Fourth, magnesium-dependent phosphatidate cytidylyltransferase catalyzes the conversion of PA into CDP-diacylglycerol. Fifth, CDP-diacylglycerol--glycerol-3-phosphate 3-phosphatidyltransferase synthesizes phosphatidylglycerophosphate (PGP). Sixth, phosphatidylglycerophosphatase and protein-tyrosine phosphatase dephosphorylates PGP to form phosphatidylglycerol (PG). Last, cardiolipin synthase catalyzes the synthesis of cardiolipin by transferring a phosphatidyl group from a second CDP-diacylglycerol to PG. It requires a divalent metal cation cofactor.

## Reactions among these elements
1. Dihydroxyacetone phosphate + NADH => Glycerol 3-phosphate + NAD; enzyme: Glycerol-3-phosphate dehydrogenase [NAD(+)], cytoplasmic (Gpd1)
2. Clupanodonoyl-CoA + Glycerol 3-phosphate => Coenzyme A + LysoPA(22:5(7Z,10Z,13Z,16Z,19Z)/0:0); enzyme: Glycerol-3-phosphate acyltransferase (Gpam)
3. LysoPA(22:5(7Z,10Z,13Z,16Z,19Z)/0:0) + Stearoyl-CoA => PA(22:5(7Z,10Z,13Z,16Z,19Z)/18:0) + Coenzyme A; enzyme: 1-Acyl-sn-glycerol-3-phosphate acyltransferase epsilon (Agpat5)
4. Cytidine triphosphate + PA(22:5(7Z,10Z,13Z,16Z,19Z)/18:0) => Pyrophosphate + CDP-DG(22:5(7Z,10Z,13Z,16Z,19Z)/18:0); enzyme: Phosphatidate cytidylyltransferase 2 (Cds2)
5. CDP-DG(22:5(7Z,10Z,13Z,16Z,19Z)/18:0) + Glycerol 3-phosphate => PGP(22:5(7Z,10Z,13Z,16Z,19Z)/18:0) + Cytidine monophosphate; enzyme: CDP-diacylglycerol--glycerol-3-phosphate 3-phosphatidyltransferase, mitochondrial (Pgs1)

## Proteins
Glycerol-3-phosphate dehydrogenase [NAD(+)], cytoplasmic (Gpd1, P13707); Glycerol-3-phosphate dehydrogenase [NAD(+)], cytoplasmic (Gpd1, Q5DTS5); 1-Acyl-sn-glycerol-3-phosphate acyltransferase epsilon (Agpat5, Q9D1E8); 1-acyl-sn-glycerol-3-phosphate acyltransferase epsilon (Agpat5, Q8CGN6); Phosphatidate cytidylyltransferase 2 (Cds2, Q99L43); Phosphatidate cytidylyltransferase 2 (Cds2, Q6NSU1); CDP-diacylglycerol--glycerol-3-phosphate 3-phosphatidyltransferase, mitochondrial (Pgs1, Q8BHF7); CDP-diacylglycerol--glycerol-3-phosphate 3-phosphatidyltransferase, mitochondrial (Pgs1, Q8R4R7); Phosphatidylglycerophosphatase and protein-tyrosine phosphatase 1 (Ptpmt1, Q66GT5); Phosphatidylglycerophosphatase and protein-tyrosine phosphatase 1 (Ptpmt1, Q9D622); Glycerol-3-phosphate acyltransferase; Cardiolipin synthase

## Genes in the diagram
Gpam, Crls1

## Metabolites
CDP-DG(16:0/16:0); CDP-DG(22:5(7Z,10Z,13Z,16Z,19Z)/18:0); Clupanodonoyl-CoA; Coenzyme A; Cytidine monophosphate; Cytidine triphosphate; Dihydroxyacetone phosphate; Glycerol 3-phosphate; Hydrogen Ion; LysoPA(22:5(7Z,10Z,13Z,16Z,19Z)/0:0); NAD; NADH; PA(22:5(7Z,10Z,13Z,16Z,19Z)/18:0); PG(16:0/16:0); PGP(22:5(7Z,10Z,13Z,16Z,19Z)/18:0); Phosphate; Pyrophosphate; Stearoyl-CoA; Water

## References
PMID 3027100, PMID 3755721, PMID 3015943, PMID 1721057, PMID 16682971, PMID 16141072